Carbon metabolism - Luteolibacter sp. LG18
KEGG pathway lui01200
Organism: Luteolibacter sp. LG18 (Prokaryotes > Bacteria > Verrucomicrobiota > Luteolibacter)
The steps and any description are KEGG's general ones. This genome's genes are matched to them by orthology.
Class: Pathway map

## Pentose phosphate pathway (Pentose phosphate cycle) (module M00004, complete in this genome)
1. beta-D-Glucose 6-phosphate => D-Glucono-1,5-lactone 6-phosphate. beta-D-Glucose 6-phosphate + NADP+ <=> D-Glucono-1,5-lactone 6-phosphate + NADPH + H+ (R02736, EC 1.1.1.363, 1.1.1.49). Catalysed by glucose-6-phosphate 1-dehydrogenase: zwf (llg_19290). Alternatively: beta-D-Glucose 6-phosphate + NAD+ <=> D-Glucono-1,5-lactone 6-phosphate + NADH + H+ (R10907, EC 1.1.1.363). Catalysed by glucose-6-phosphate 1-dehydrogenase: zwf.
2. D-Glucono-1,5-lactone 6-phosphate => 6-Phospho-D-gluconate. D-Glucono-1,5-lactone 6-phosphate + H2O <=> 6-Phospho-D-gluconate (R02035, EC 3.1.1.31). Catalysed by 6-phosphogluconolactonase: ybhE (llg_40670).
3. 6-Phospho-D-gluconate => D-Ribulose 5-phosphate. 6-Phospho-D-gluconate + NADP+ <=> D-Ribulose 5-phosphate + CO2 + NADPH + H+ (R01528, EC 1.1.1.44). Catalysed by 6-phosphogluconate dehydrogenase: gndA (llg_17450). Alternatively: 6-Phospho-D-gluconate + NAD+ <=> D-Ribulose 5-phosphate + CO2 + NADH + H+ (R10221, EC 1.1.1.343). Catalysed by 6-phosphogluconate dehydrogenase: gndA.
4. D-Ribulose 5-phosphate <=> D-Xylulose 5-phosphate (R01529, EC 5.1.3.1). Catalysed by ribulose-phosphate 3-epimerase: llg_10080.
5. From the product of step 3: D-Ribulose 5-phosphate <=> D-Ribose 5-phosphate. D-Ribose 5-phosphate <=> D-Ribulose 5-phosphate (R01056, EC 5.3.1.6). Catalysed by ribose 5-phosphate isomerase B: rpiB (llg_40760).
6. D-Ribose 5-phosphate + D-Xylulose 5-phosphate <=> Sedoheptulose 7-phosphate + D-Glyceraldehyde 3-phosphate. Sedoheptulose 7-phosphate + D-Glyceraldehyde 3-phosphate <=> D-Ribose 5-phosphate + D-Xylulose 5-phosphate (R01641, EC 2.2.1.1). Catalysed by transketolase: tkt (llg_05200).
7. Sedoheptulose 7-phosphate + D-Glyceraldehyde 3-phosphate <=> D-Erythrose 4-phosphate + D-Fructose 6-phosphate (R08575, EC 2.2.1.2). Catalysed by transaldolase: tal (llg_36890).
8. D-Erythrose 4-phosphate + D-Xylulose 5-phosphate <=> D-Fructose 6-phosphate + D-Glyceraldehyde 3-phosphate. D-Fructose 6-phosphate + D-Glyceraldehyde 3-phosphate <=> D-Erythrose 4-phosphate + D-Xylulose 5-phosphate (R01067, EC 2.2.1.1). Catalysed by transketolase: tkt.
9. D-Fructose 6-phosphate <=> alpha-D-Glucose 6-phosphate. alpha-D-Glucose 6-phosphate <=> D-Fructose 6-phosphate (R13199, EC 5.3.1.9). Catalysed by glucose-6-phosphate isomerase: pgi (llg_37660).
10. alpha-D-Glucose 6-phosphate <=> beta-D-Glucose 6-phosphate (R02739, EC 5.3.1.9). Catalysed by glucose-6-phosphate isomerase: pgi.

## Citrate cycle (TCA cycle, Krebs cycle) (module M00009, complete in this genome)
1. Acetyl-CoA + Oxaloacetate <=> Citrate. Citrate + CoA <=> Acetyl-CoA + H2O + Oxaloacetate (R00351, EC 2.3.3.5). Catalysed by 2-methylcitrate synthase: citZ (llg_11550).
2. Citrate => Isocitrate. Citrate <=> cis-Aconitate + H2O (R01325, EC 4.2.1.3). Catalysed by aconitate hydratase A / 2-methylisocitrate dehydratase: rpfA (llg_00900). Then: Isocitrate <=> cis-Aconitate + H2O (R01900, EC 4.2.1.3). Catalysed by aconitate hydratase A / 2-methylisocitrate dehydratase: rpfA. Alternatively: Citrate <=> Isocitrate (R01324, EC 4.2.1.3). Catalysed by aconitate hydratase A / 2-methylisocitrate dehydratase: rpfA.
3. Isocitrate => 2-Oxoglutarate. Isocitrate + NADP+ <=> Oxalosuccinate + NADPH + H+ (R01899, EC 1.1.1.42). Catalysed by isocitrate dehydrogenase: llg_44440. Then: Oxalosuccinate <=> 2-Oxoglutarate + CO2 (R00268, EC 1.1.1.42). Catalysed by isocitrate dehydrogenase: llg_44440. Alternatively: Isocitrate + NADP+ <=> 2-Oxoglutarate + CO2 + NADPH + H+ (R00267, EC 1.1.1.42). Catalysed by isocitrate dehydrogenase: llg_44440.
4. 2-Oxoglutarate + Enzyme N6-(lipoyl)lysine => [Dihydrolipoyllysine-residue succinyltransferase] S-succinyldihydrolipoyllysine. 2-Oxoglutarate + Thiamin diphosphate <=> 3-Carboxy-1-hydroxypropyl-ThPP + CO2 (R00621, EC 1.2.4.2). Catalysed by 2-oxoglutarate dehydrogenase E1 component: sucA (llg_36760). Then: 3-Carboxy-1-hydroxypropyl-ThPP + Enzyme N6-(lipoyl)lysine <=> [Dihydrolipoyllysine-residue succinyltransferase] S-succinyldihydrolipoyllysine + Thiamin diphosphate (R03316, EC 1.2.4.2). Catalysed by 2-oxoglutarate dehydrogenase E1 component: sucA. Alternatively: 2-Oxoglutarate + Enzyme N6-(lipoyl)lysine <=> [Dihydrolipoyllysine-residue succinyltransferase] S-succinyldihydrolipoyllysine + CO2 (R01700, EC 1.2.4.2). Catalysed by 2-oxoglutarate dehydrogenase E1 component: sucA.
5. [Dihydrolipoyllysine-residue succinyltransferase] S-succinyldihydrolipoyllysine => Succinyl-CoA + Enzyme N6-(dihydrolipoyl)lysine. Succinyl-CoA + Enzyme N6-(dihydrolipoyl)lysine <=> CoA + [Dihydrolipoyllysine-residue succinyltransferase] S-succinyldihydrolipoyllysine (R02570, EC 2.3.1.61). Catalysed by 2-oxoglutarate dehydrogenase E2 component (dihydrolipoamide succinyltransferase): llg_36750.
6. Enzyme N6-(dihydrolipoyl)lysine => Enzyme N6-(lipoyl)lysine. Enzyme N6-(dihydrolipoyl)lysine + NAD+ <=> Enzyme N6-(lipoyl)lysine + NADH + H+ (R07618, EC 1.8.1.4). Catalysed by dihydrolipoyl dehydrogenase: lpd (llg_12580).
7. Succinyl-CoA <=> Succinate. ATP + Succinate + CoA <=> ADP + Orthophosphate + Succinyl-CoA (R00405, EC 6.2.1.5). Catalysed by succinyl-CoA synthetase alpha subunit: sucD (llg_18430); succinyl-CoA synthetase beta subunit: sucC (llg_18420).
8. Succinate <=> Fumarate. Quinone + Succinate <=> Hydroquinone + Fumarate (R02164, EC 1.3.5.1). Catalysed by succinate dehydrogenase flavoprotein subunit: sdhA (llg_35550); succinate dehydrogenase iron-sulfur subunit: llg_35540; succinate dehydrogenase cytochrome b subunit: llg_35560.
9. Fumarate <=> (S)-Malate. (S)-Malate <=> Fumarate + H2O (R01082, EC 4.2.1.2). Catalysed by fumarate hydratase, class I: fumA (llg_22150); fumarate hydratase, class II: fum (llg_01080).
10. (S)-Malate => Oxaloacetate. (S)-Malate + NAD+ <=> Oxaloacetate + NADH + H+ (R00342, EC 1.1.1.37). Catalysed by malate dehydrogenase: mdh (llg_00630). Alternatively: (S)-Malate + Quinone <=> Oxaloacetate + Hydroquinone (R00361, EC 1.1.5.4). Catalysed by malate dehydrogenase (quinone): mqo2_1 (llg_30080), mqo2_2 (llg_42120).

## Glycine cleavage system (module M00621, complete in this genome)
1. Glycine + Lipoylprotein <=> [Protein]-S8-aminomethyldihydrolipoyllysine + CO2 (R03425, EC 1.4.4.2). Catalysed by glycine cleavage system P protein (glycine dehydrogenase): gcvP (llg_36390).
2. [Protein]-S8-aminomethyldihydrolipoyllysine + Tetrahydrofolate <=> Dihydrolipoylprotein + 5,10-Methylenetetrahydrofolate + Ammonia (R04125, EC 2.1.2.10). Catalysed by glycine cleavage system T protein (aminomethyltransferase): gcvT (llg_36410).
3. Dihydrolipoylprotein => Lipoylprotein. Dihydrolipoylprotein + NAD+ <=> Lipoylprotein + NADH + H+ (R03815, EC 1.8.1.4). Catalysed by dihydrolipoyl dehydrogenase: lpd.
4. From the substrate of step 2: Glycine + Tetrahydrofolate => Ammonia + 5,10-Methylenetetrahydrofolate. Glycine + Tetrahydrofolate + NAD+ <=> 5,10-Methylenetetrahydrofolate + Ammonia + CO2 + NADH + H+ (R01221, EC 1.4.1.27). Catalysed by glycine cleavage system P protein (glycine dehydrogenase): gcvP; dihydrolipoyl dehydrogenase: lpd; glycine cleavage system T protein (aminomethyltransferase): gcvT; glycine cleavage system H protein: gcvH (llg_36400).

## Cysteine biosynthesis, serine => cysteine (module M00021, complete in this genome)
1. L-Serine => O-Acetyl-L-serine. L-Serine + Acetyl-CoA <=> O-Acetyl-L-serine + CoA (R00586, EC 2.3.1.30). Catalysed by serine O-acetyltransferase: cysE (llg_03120), llg_12200, llg_12240.
2. O-Acetyl-L-serine + Hydrogen sulfide => L-Cysteine. O-Acetyl-L-serine + Hydrogen sulfide <=> L-Cysteine + Acetate (R00897, EC 2.5.1.47). Catalysed by cysteine synthase: cysM_1 (llg_01540), cysM_2 (llg_12250), llg_35740.

## Phosphate acetyltransferase-acetate kinase pathway, acetyl-CoA => acetate (module M00579, complete in this genome)
1. Acetyl-CoA <=> Acetyl phosphate. Acetyl-CoA + Orthophosphate <=> CoA + Acetyl phosphate (R00230, EC 2.3.1.8). Catalysed by phosphate acetyltransferase: llg_21090; putative phosphotransacetylase: llg_38490.
2. Acetyl phosphate <=> Acetate. ATP + Acetate <=> ADP + Acetyl phosphate (R00315, EC 2.7.2.1). Catalysed by acetate kinase: ackA (llg_38460).

## Reductive pentose phosphate cycle (Calvin cycle) (module M00165, partly present)
1. CO2 + D-Ribulose 1,5-bisphosphate => 3-Phospho-D-glycerate. Reaction R00024. No gene is listed for this step.
2. 3-Phospho-D-glycerate <=> 3-Phospho-D-glyceroyl phosphate. ATP + 3-Phospho-D-glycerate <=> ADP + 3-Phospho-D-glyceroyl phosphate (R01512, EC 2.7.2.3). Catalysed by phosphoglycerate kinase: llg_02530.
3. 3-Phospho-D-glyceroyl phosphate <=> D-Glyceraldehyde 3-phosphate. D-Glyceraldehyde 3-phosphate + Orthophosphate + NAD+ <=> 3-Phospho-D-glyceroyl phosphate + NADH + H+ (R01061, EC 1.2.1.12). Catalysed by glyceraldehyde 3-phosphate dehydrogenase (phosphorylating): gap (llg_02550).
4. D-Glyceraldehyde 3-phosphate <=> Glycerone phosphate. Reaction R01015. No gene is listed for this step.
5. D-Glyceraldehyde 3-phosphate + Glycerone phosphate <=> D-Fructose 1,6-bisphosphate. D-Fructose 1,6-bisphosphate <=> Glycerone phosphate + D-Glyceraldehyde 3-phosphate (R01068, EC 4.1.2.13). Catalysed by fructose-bisphosphate aldolase, class II: fbaA (llg_40190).
6. D-Fructose 1,6-bisphosphate => D-Fructose 6-phosphate. D-Fructose 1,6-bisphosphate + H2O <=> D-Fructose 6-phosphate + Orthophosphate (R00762, EC 3.1.3.11). Catalysed by fructose-1,6-bisphosphatase II: glpX (llg_03310).
7. D-Fructose 6-phosphate + D-Glyceraldehyde 3-phosphate <=> D-Erythrose 4-phosphate + D-Xylulose 5-phosphate. Reaction R01067 (tkt), as in step 8 of module M00004.
8. D-Erythrose 4-phosphate + Glycerone phosphate => Sedoheptulose 1,7-bisphosphate. Sedoheptulose 1,7-bisphosphate <=> Glycerone phosphate + D-Erythrose 4-phosphate (R01829, EC 4.1.2.13). Catalysed by fructose-bisphosphate aldolase, class II: fbaA.
9. From the product of step 7: D-Erythrose 4-phosphate + D-Fructose 6-phosphate <=> Sedoheptulose 7-phosphate + D-Glyceraldehyde 3-phosphate. Reaction R08575 (tal), as in step 7 of module M00004.
10. From the product of step 8: Sedoheptulose 1,7-bisphosphate => Sedoheptulose 7-phosphate. Reaction R01845. No gene is listed for this step.
11. Sedoheptulose 7-phosphate + D-Glyceraldehyde 3-phosphate <=> D-Ribose 5-phosphate + D-Xylulose 5-phosphate. Reaction R01641 (tkt), as in step 6 of module M00004.
12. D-Ribose 5-phosphate <=> D-Ribulose 5-phosphate. Reaction R01056 (rpiB), as in step 5 of module M00004.
13. From the product of step 11: D-Xylulose 5-phosphate <=> D-Ribulose 5-phosphate. Reaction R01529 (llg_10080), as in step 4 of module M00004.
14. D-Ribulose 5-phosphate => D-Ribulose 1,5-bisphosphate. Reaction R01523. No gene is listed for this step.

## Glycolysis (Embden-Meyerhof pathway), glucose => pyruvate (module M00001, partly present)
1. alpha-D-Glucose => alpha-D-Glucose 6-phosphate. ATP + alpha-D-Glucose <=> ADP + alpha-D-Glucose 6-phosphate (R01786, EC 2.7.1.2). Catalysed by glucokinase: llg_10180.
2. alpha-D-Glucose 6-phosphate <=> D-Fructose 6-phosphate. Reaction R13199 (pgi), as in step 9 of module M00004.
3. D-Fructose 6-phosphate => D-Fructose 1,6-bisphosphate. ATP + D-Fructose 6-phosphate <=> ADP + D-Fructose 1,6-bisphosphate (R00756, EC 2.7.1.11). Catalysed by 6-phosphofructokinase 1: pfkA_1 (llg_13750); ATP-dependent phosphofructokinase / diphosphate-dependent phosphofructokinase: pfkA_2 (llg_41300).
4. D-Fructose 1,6-bisphosphate <=> Glycerone phosphate + D-Glyceraldehyde 3-phosphate. Reaction R01068 (fbaA), as in step 5 of module M00165.
5. Glycerone phosphate <=> D-Glyceraldehyde 3-phosphate. Reaction R01015. No gene is listed for this step.
6. D-Glyceraldehyde 3-phosphate <=> 3-Phospho-D-glyceroyl phosphate. Reaction R01061 (gap), as in step 3 of module M00165.
7. 3-Phospho-D-glyceroyl phosphate <=> 3-Phospho-D-glycerate. Reaction R01512 (llg_02530), as in step 2 of module M00165.
8. 3-Phospho-D-glycerate <=> 2-Phospho-D-glycerate. 2-Phospho-D-glycerate <=> 3-Phospho-D-glycerate (R01518, EC 5.4.2.12). Catalysed by 2,3-bisphosphoglycerate-independent phosphoglycerate mutase: gpmI (llg_03890).
9. 2-Phospho-D-glycerate <=> Phosphoenolpyruvate. 2-Phospho-D-glycerate <=> Phosphoenolpyruvate + H2O (R00658, EC 4.2.1.11). Catalysed by enolase 1/2/3: eno (llg_41740).
10. Phosphoenolpyruvate => Pyruvate. ATP + Pyruvate <=> ADP + Phosphoenolpyruvate (R00200, EC 2.7.1.40). Catalysed by pyruvate kinase: pykF (llg_37060).

## Reductive citrate cycle (Arnon-Buchanan cycle) (module M00173, partly present)
1. Acetyl-CoA <=> Pyruvate. Reaction R01196 or R10866. No gene is listed for this step.
2. Pyruvate => Phosphoenolpyruvate. ATP + Pyruvate + Orthophosphate <=> AMP + Phosphoenolpyruvate + Diphosphate (R00206, EC 2.7.9.1). Catalysed by pyruvate, orthophosphate dikinase: ppd (llg_06340).
3. Phosphoenolpyruvate => Oxaloacetate. Orthophosphate + Oxaloacetate <=> H2O + Phosphoenolpyruvate + CO2 (R00345, EC 4.1.1.31). Catalysed by phosphoenolpyruvate carboxylase: ppc (llg_16930).
- Alternative to steps 2-3: Pyruvate => Oxaloacetate. ATP + Pyruvate + HCO3- <=> ADP + Orthophosphate + Oxaloacetate (R00344, EC 6.4.1.1). Catalysed by pyruvate carboxylase: pyc (llg_45460).
4. Oxaloacetate <=> (S)-Malate. Reaction R00342 (mdh), as in step 10 of module M00009.
5. (S)-Malate <=> Fumarate. Reaction R01082 (fumA, fum), as in step 9 of module M00009.
6. Fumarate <=> Succinate. Reaction R02164 (sdhA, llg_35540, llg_35560), as in step 8 of module M00009.
7. Succinate <=> Succinyl-CoA. Reaction R00405 (sucD, sucC), as in step 7 of module M00009.
8. Succinyl-CoA <=> 2-Oxoglutarate. Reaction R01197. No gene is listed for this step.
9. 2-Oxoglutarate <=> Isocitrate. Reaction R00267 (llg_44440), as in step 3 of module M00009.
10. Isocitrate => cis-Aconitate. Reaction R01900 (rpfA), as in step 2 of module M00009.
11. cis-Aconitate => Citrate. Reaction R01325 (rpfA), as in step 2 of module M00009.
12. Citrate => (3S)-Citryl-CoA. Reaction R01322. No gene is listed for this step.
13. (3S)-Citryl-CoA => Oxaloacetate + Acetyl-CoA. Reaction R00354. No gene is listed for this step.

## Formaldehyde assimilation, serine pathway (module M00346, partly present)
1. Glycine => L-Serine. 5,10-Methylenetetrahydrofolate + Glycine + H2O <=> Tetrahydrofolate + L-Serine (R00945, EC 2.1.2.1). Catalysed by glycine hydroxymethyltransferase: llg_19260.
2. L-Serine => Hydroxypyruvate. Reaction R00588. No gene is listed for this step.
3. Hydroxypyruvate => D-Glycerate. D-Glycerate + NAD+ <=> Hydroxypyruvate + NADH + H+ (R01388, EC 1.1.1.29). Catalysed by glycerate dehydrogenase: hprA (llg_32090).
4. D-Glycerate => 2-Phospho-D-glycerate. Reaction R08572. No gene is listed for this step.
5. 2-Phospho-D-glycerate <=> Phosphoenolpyruvate. Reaction R00658 (eno), as in step 9 of module M00001.
6. Phosphoenolpyruvate => Oxaloacetate. Reaction R00345 (ppc), as in step 3 of module M00173.
7. Oxaloacetate <=> (S)-Malate. Reaction R00342 (mdh), as in step 10 of module M00009.
8. (S)-Malate => L-Malyl-CoA. Reaction R01256. No gene is listed for this step.
9. L-Malyl-CoA <=> Glyoxylate. Reaction R00473. No gene is listed for this step.
10. Glyoxylate => Glycine. Reaction R00588. No gene is listed for this step.

## Semi-phosphorylative Entner-Doudoroff pathway, gluconate => glycerate-3P (module M00308, partly present)
1. D-Gluconic acid => 2-Dehydro-3-deoxy-D-gluconate. Reaction R01538. No gene is listed for this step.
2. 2-Dehydro-3-deoxy-D-gluconate => 2-Dehydro-3-deoxy-6-phospho-D-gluconate. ATP + 2-Dehydro-3-deoxy-D-gluconate <=> ADP + 2-Dehydro-3-deoxy-6-phospho-D-gluconate (R01541, EC 2.7.1.45). Catalysed by 2-dehydro-3-deoxygluconokinase: llg_27930.
3. 2-Dehydro-3-deoxy-6-phospho-D-gluconate <=> D-Glyceraldehyde 3-phosphate + Pyruvate (R05605, EC 4.1.2.14). Catalysed by 2-dehydro-3-deoxyphosphogluconate aldolase / (4S)-4-hydroxy-2-oxoglutarate aldolase: llg_28420, eda1 (llg_31200).
4. D-Glyceraldehyde 3-phosphate <=> 3-Phospho-D-glyceroyl phosphate. Reaction R01061 (gap), as in step 3 of module M00165.
5. 3-Phospho-D-glyceroyl phosphate <=> 3-Phospho-D-glycerate. Reaction R01512 (llg_02530), as in step 2 of module M00165.

## Further reactions
- Acetyl-CoA => Malonyl-CoA. ATP + Acetyl-CoA + HCO3- <=> ADP + Orthophosphate + Malonyl-CoA (R00742, EC 6.4.1.2). Catalysed by acetyl-CoA carboxylase, biotin carboxylase subunit: llg_07830; acetyl-CoA carboxylase carboxyl transferase subunit beta: accD (llg_09740); acetyl-CoA carboxylase biotin carboxyl carrier protein: llg_07840.
- 3-Hydroxypropionyl-CoA => Propenoyl-CoA. 3-Hydroxypropionyl-CoA <=> Propenoyl-CoA + H2O (R03045, EC 4.2.1.17). Catalysed by 3-hydroxyacyl-CoA dehydrogenase / enoyl-CoA hydratase / 3-hydroxybutyryl-CoA epimerase: fadJ (llg_21550).
- Crotonoyl-CoA <=> (S)-3-Hydroxybutanoyl-CoA. (S)-3-Hydroxybutanoyl-CoA <=> Crotonoyl-CoA + H2O (R03026, EC 4.2.1.17). Catalysed by 3-hydroxyacyl-CoA dehydrogenase / enoyl-CoA hydratase / 3-hydroxybutyryl-CoA epimerase: fadJ.
- (S)-3-Hydroxybutanoyl-CoA <=> Acetoacetyl-CoA. (S)-3-Hydroxybutanoyl-CoA + NAD+ <=> Acetoacetyl-CoA + NADH + H+ (R01975, EC 1.1.1.35). Catalysed by 3-hydroxyacyl-CoA dehydrogenase / enoyl-CoA hydratase / 3-hydroxybutyryl-CoA epimerase: fadJ.
- Hydrogen peroxide => Oxygen. 2 Hydrogen peroxide <=> Oxygen + 2 H2O (R00009, EC 1.11.1.6). Catalysed by catalase: llg_12040.
- Acetate => Acetyl-CoA. ATP + Acetate + CoA <=> AMP + Diphosphate + Acetyl-CoA (R00235, EC 6.2.1.1). Catalysed by acetyl-CoA synthetase: acsA (llg_08860).
- 10-Formyltetrahydrofolate => 5,10-Methenyltetrahydrofolate. 5,10-Methenyltetrahydrofolate + H2O <=> 10-Formyltetrahydrofolate + H+ (R01655, EC 3.5.4.9). Catalysed by methylenetetrahydrofolate dehydrogenase (NADP+) / methenyltetrahydrofolate cyclohydrolase: folD (llg_21030).
- 5,10-Methenyltetrahydrofolate => 5,10-Methylenetetrahydrofolate. 5,10-Methylenetetrahydrofolate + NADP+ <=> 5,10-Methenyltetrahydrofolate + NADPH (R01220, EC 1.5.1.5). Catalysed by methylenetetrahydrofolate dehydrogenase (NADP+) / methenyltetrahydrofolate cyclohydrolase: folD.
- 5,10-Methylenetetrahydrofolate => 5-Methyltetrahydrofolate. 5-Methyltetrahydrofolate + NAD+ <=> 5,10-Methylenetetrahydrofolate + NADH + H+ (R07168, EC 1.5.1.54). Catalysed by methylenetetrahydrofolate reductase (NADH): metF (llg_23970).
- 3-Phospho-D-glycerate => 3-Phosphonooxypyruvate. 3-Phospho-D-glycerate + NAD+ <=> 3-Phosphonooxypyruvate + NADH + H+ (R01513, EC 1.1.1.95). Catalysed by D-3-phosphoglycerate dehydrogenase / 2-oxoglutarate reductase: serA (llg_29240).
- D-Ribose 5-phosphate <=> 5-Phospho-alpha-D-ribose 1-diphosphate. ATP + D-Ribose 5-phosphate <=> AMP + 5-Phospho-alpha-D-ribose 1-diphosphate (R01049, EC 2.7.6.1). Catalysed by ribose-phosphate pyrophosphokinase: prs (llg_16500).
- 2-Oxoglutarate <=> L-Glutamate. L-Glutamate + NADP+ + H2O <=> 2-Oxoglutarate + Ammonia + NADPH + H+ (R00248, EC 1.4.1.3). Catalysed by glutamate dehydrogenase (NAD(P)+): llg_13510.
- (Z)-But-2-ene-1,2,3-tricarboxylate <=> (2S,3R)-3-Hydroxybutane-1,2,3-tricarboxylate. (2S,3R)-3-Hydroxybutane-1,2,3-tricarboxylate <=> (Z)-But-2-ene-1,2,3-tricarboxylate + H2O (R04425, EC 4.2.1.99). Catalysed by aconitate hydratase A / 2-methylisocitrate dehydratase: rpfA.
- Pyruvate => Acetyl-CoA. Pyruvate + CoA + NAD+ <=> Acetyl-CoA + CO2 + NADH + H+ (R00209, EC 1.2.1.104). Catalysed by pyruvate dehydrogenase E1 component subunit alpha: pdhA_1 (llg_13370); pyruvate dehydrogenase E1 component subunit beta: acoB (llg_13360); dihydrolipoyl dehydrogenase: lpd; pyruvate dehydrogenase E2 component (dihydrolipoyllysine-residue acetyltransferase): llg_13340.
- Crotonoyl-CoA => Butanoyl-CoA. Butanoyl-CoA + NAD+ <=> Crotonoyl-CoA + NADH + H+ (R01171, EC 1.3.1.44). Catalysed by enoyl-[acyl-carrier protein] reductase / trans-2-enoyl-CoA reductase (NAD+): fabV (llg_31410).
- 2-Oxoglutarate => Succinyl-CoA. 2-Oxoglutarate + CoA + NAD+ <=> Succinyl-CoA + CO2 + NADH + H+ (R08549, EC 1.2.1.105). Catalysed by 2-oxoglutarate dehydrogenase E1 component: sucA; dihydrolipoyl dehydrogenase: lpd; 2-oxoglutarate dehydrogenase E2 component (dihydrolipoamide succinyltransferase): llg_36750.
- alpha-D-Glucose 6-phosphate <=> beta-D-Fructose 6-phosphate (R02740, EC 5.3.1.9). Catalysed by glucose-6-phosphate isomerase: pgi.
- L-Serine => Ammonia + Pyruvate. L-Serine <=> Pyruvate + Ammonia (R00220, EC 4.3.1.17, 4.3.1.19). Catalysed by L-serine dehydratase: sdaA (llg_09810); threonine dehydratase: ilvA-2 (llg_22370).
- D-Gluconic acid => 6-Phospho-D-gluconate. ATP + D-Gluconic acid <=> ADP + 6-Phospho-D-gluconate (R01737, EC 2.7.1.12). Catalysed by gluconokinase: aroK_2 (llg_40300).
- Links beta-D-Glucose and D-Glucono-1,5-lactone. beta-D-Glucose + NAD+ <=> D-Glucono-1,5-lactone + NADH + H+ (R01520, EC 1.1.1.47). Catalysed by glucose 1-dehydrogenase: llg_23270.
- Links beta-D-Glucose and D-Glucono-1,5-lactone. beta-D-Glucose + NADP+ <=> D-Glucono-1,5-lactone + NADPH + H+ (R01521, EC 1.1.1.47). Catalysed by glucose 1-dehydrogenase: llg_23270.

## Modules complete in this genome
- Cysteine biosynthesis, serine => cysteine (M00021)
- Citrate cycle, first carbon oxidation, oxaloacetate => 2-oxoglutarate (M00010)
- Citrate cycle, second carbon oxidation, 2-oxoglutarate => oxaloacetate (M00011)
- Pentose phosphate pathway (Pentose phosphate cycle) (M00004)
- PRPP biosynthesis, ribose-5P => PRPP (M00005)
- Pentose phosphate pathway, oxidative phase, glucose-6P => ribulose-5P (M00006)
- Pentose phosphate pathway, non-oxidative phase, fructose-6P => ribose-5P (M00007)
- Citrate cycle (TCA cycle, Krebs cycle) (M00009)
- Glycine cleavage system (M00621)
- Phosphate acetyltransferase-acetate kinase pathway, acetyl-CoA => acetate (M00579)
- CAM (Crassulacean acid metabolism), dark (M00168)
- Pyruvate oxidation, pyruvate => acetyl-CoA (M00307)
